Cardiolipin Biosynthesis CL(i-13:0/a-15:0/i-24:0/i-13:0) (SMP0055897, PW056814)

Organism: Homo sapiens
Category: Disease

Summary:
Cardiolipin (CL) is an important component of the inner mitochondrial membrane where it constitutes about 20% of the total lipid composition. It is essential for the optimal function of numerous enzymes that are involved in mitochondrial energy metabolism. (Wikipedia) Cardiolipin biosynthesis occurs mainly in the mitochondria, but there also exists an alternative synthesis route for CDP-diacylglycerol that takes place in the endoplasmic reticulum. This second route may supplement this pathway. All membrane-localized enzymes are coloured dark green in the image. First, dihydroxyacetone phosphate (or glycerone phosphate) from glycolysis is used by the cytosolic enzyme glycerol-3-phosphate dehydrogenase [NAD(+)] to synthesize sn-glycerol 3-phosphate. Second, the mitochondrial outer membrane enzyme glycerol-3-phosphate acyltransferase esterifies an acyl-group to the sn-1 position of sn-glycerol 3-phosphate to form 1-acyl-sn-glycerol 3-phosphate (lysophosphatidic acid or LPA). Third, the enzyme 1-acyl-sn-glycerol-3-phosphate acyltransferase converts LPA into phosphatidic acid (PA or 1,2-diacyl-sn-glycerol 3-phosphate) by esterifying an acyl-group to the sn-2 position of the glycerol backbone. PA is then transferred to the inner mitochondrial membrane to continue cardiolipin synthesis. Fourth, magnesium-dependent phosphatidate cytidylyltransferase catalyzes the conversion of PA into CDP-diacylglycerol. Fifth, CDP-diacylglycerol--glycerol-3-phosphate 3-phosphatidyltransferase synthesizes phosphatidylglycerophosphate (PGP). Sixth, phosphatidylglycerophosphatase and protein-tyrosine phosphatase dephosphorylates PGP to form phosphatidylglycerol (PG). Last, cardiolipin synthase catalyzes the synthesis of cardiolipin by transferring a phosphatidyl group from a second CDP-diacylglycerol to PG. It requires a divalent metal cation cofactor. Newly synthesized cardiolipins undergo remodeling, a process carried out by the enzyme tafazzin. A mutated tafazzin gene disrupts this post-synthetic remodeling and causes Barth syndrome (BTHS), an X-linked human disease (PMID: 16973164). BTHS patients seem to lack acyl specificity and consequently, many potential cardiolipin species can exist (PMID: 16226238).

Reactions and transport:
1. NADH + Dihydroxyacetone phosphate + Hydrogen Ion => NAD + Glycerol 3-phosphate; catalyst: Glycerol-3-phosphate dehydrogenase [NAD(+)], cytoplasmic (GPD1)
2. Isotridecanoyl-CoA + Glycerol 3-phosphate => Coenzyme A + LPA(i-13:0/0:0); catalyst: Glycerol-3-phosphate acyltransferase 1, mitochondrial (GPAM)
3. LPA(i-13:0/0:0) + Anteisopentadecanoyl-CoA => Coenzyme A + PA(i-13:0/a-15:0); catalyst: 1-acyl-sn-glycerol-3-phosphate acyltransferase epsilon (AGPAT5)
4. Cytidine triphosphate + PA(i-13:0/a-15:0) => CDP-DG(i-13:0/a-15:0) + Pyrophosphate; catalyst: Phosphatidate cytidylyltransferase 2 (CDS2); EC 2.7.7.41
5. CDP-DG(i-13:0/a-15:0) + Glycerol 3-phosphate => PGP(i-13:0/a-15:0) + Cytidine monophosphate; catalyst: CDP-diacylglycerol--glycerol-3-phosphate 3-phosphatidyltransferase, mitochondrial (PGS1); EC 2.7.8.5
6. PGP(i-13:0/a-15:0) + Water => PG(i-13:0/a-15:0) + Phosphate; catalyst: Phosphatidylglycerophosphatase and protein-tyrosine phosphatase 1 (PTPMT1)
7. PG(i-13:0/a-15:0) + CDP-DG(i-24:0/i-13:0) => Cytidine monophosphate + CL(i-13:0/a-15:0/i-24:0/i-13:0); catalyst: Cardiolipin synthase (CRLS1)

Linked pathways:
Glycolysis via Dihydroxyacetone phosphate

Proteins:
Phosphatidate cytidylyltransferase 2 (CDS2, O95674); Cardiolipin synthase (CRLS1, Q9UJA2); CDP-diacylglycerol--glycerol-3-phosphate 3-phosphatidyltransferase, mitochondrial (PGS1, Q32NB8); Glycerol-3-phosphate acyltransferase 1, mitochondrial (GPAM, Q9HCL2); Glycerol-3-phosphate dehydrogenase [NAD(+)], cytoplasmic (GPD1, P21695); Phosphatidylglycerophosphatase and protein-tyrosine phosphatase 1 (PTPMT1, Q8WUK0); 1-acyl-sn-glycerol-3-phosphate acyltransferase epsilon (AGPAT5, Q9NUQ2)

Metabolites:
Anteisopentadecanoyl-CoA; CDP-DG(i-13:0/a-15:0); CDP-DG(i-24:0/i-13:0); CL(i-13:0/a-15:0/i-24:0/i-13:0); Coenzyme A; Cytidine monophosphate; Cytidine triphosphate; Dihydroxyacetone phosphate; Glycerol 3-phosphate; Hydrogen Ion; Isotridecanoyl-CoA; LPA(i-13:0/0:0); NAD; NADH; PA(i-13:0/a-15:0); PG(i-13:0/a-15:0); PGP(i-13:0/a-15:0); Phosphate; Pyrophosphate; Water

References:
PMID 16678169, PMID 21173190, PMID 22409430, PMID 18238778, PMID 16460752, PMID 24549054, PMID 7772607, PMID 14702039, PMID 17974005